Reactions with no subsystem in an organism or community that the file does not name (part 40 of 113)
Subsystem of modelKMX_BGL (edkerk/pcSecYeastSpecies), a genome-scale metabolic model of an organism or community that the file does not name. It holds 17128 reactions and 738 genes.

- KLMA_80292_M9_misf_G3 -> KLMA_80292_M9_misf_G4 in the endoplasmic reticulum. KLMA 80292 M9 GPImisfoldII, no gene assigned.
- KLMA_80292_M9_misf_G4 -> KLMA_80292_M9_misf_G5 in the endoplasmic reticulum. KLMA 80292 M9 sec Cue1p Ubc6p Ubc7p Hrd1p Hrd3p Der1p complex, no gene assigned.
- KLMA_80292_M9_misf_G4 -> KLMA_80292_M9_misf_G5 in the endoplasmic reticulum. KLMA 80292 M9 ERADM2 sec Cue1p Ubc6p Ubc7p Doa10p complex, no gene assigned.
- KLMA 80292 misfolding -> KLMA 80292 subunit in the cytoplasm. KLMA_80292_degradation_misfolding_c, no gene assigned.
- 642 ATP + 642 H2O + KLMA 80292 subunit -> 642 H+ + 642 ADP + 642 phosphate + 29 L-glycine + 35 L-serine + 25 L-glutamate + 19 L-glutamine + 26 L-aspartate + 29 L-alanine + 12 L-asparagine + 21 L-arginine + 21 L-threonine + 7 L-cysteine + 14 L-tryptophan + 11 L-methionine + 52 L-leucine + 44 L-valine + 33 L-isoleucine + 35 L-lysine + 24 L-proline + 11 L-histidine + 24 L-phenylalanine + 23 L-tyrosine in the cytoplasm. r_KLMA_80292_subunit_degradation, no gene assigned.
- KLMA_80292_M9_misf -> KLMA_80292_M9_misf2 in the endoplasmic reticulum. KLMA 80292 M9 cycle accumulation, no gene assigned.
- GDP-alpha-D-mannose[Golgi] + KLMA 80292 M8[Golgi] -> GDP[Golgi] + KLMA 80292 M8 GNG G1[Golgi] in the Golgi. KLMA 80292 M8 GLNG Golgi N linked glycosylation I sec Och1p complex, no gene assigned.
- GDP-alpha-D-mannose[Golgi] + KLMA 80292 M8 GNG G1[Golgi] -> GDP[Golgi] + KLMA 80292 M8 GNG G2[Golgi] in the Golgi. KLMA 80292 M8 GLNG Golgi N linked glycosylation II sec MPOLI complex, no gene assigned.
- 7.8 GDP-alpha-D-mannose[Golgi] + KLMA 80292 M8 GNG G2[Golgi] -> 7.8 GDP[Golgi] + KLMA 80292 M8 GNG G3[Golgi] in the Golgi. KLMA 80292 M8 GLNG Golgi N linked glycosylation III sec MPoLII complex, no gene assigned.
- GDP-alpha-D-mannose[Golgi] + KLMA 80292 M8 GNG G3[Golgi] -> GDP[Golgi] + KLMA 80292 M8 GNG G4[Golgi] in the Golgi. KLMA 80292 M8 GLNG Golgi N linked glycosylation II sec Mnn1p Mnn2p Mnn5p complex, no gene assigned.
- KLMA 80292 M8 GNG G4[Golgi] -> KLMA 80292 M8 GNG G4 mature[Golgi] in the Golgi. KLMA_80292_M8_GNG_G4 Mature, no gene assigned.
- KLMA_80292_mature -> KLMA_80292_folding in the endoplasmic reticulum. KLMA_80292_M8_GNG_G4_mature_GLER3_final demand, no gene assigned.
- KLMA 80296 peptide -> KLMA 80296 folding in the mitochondrion. KLMA_80296 folding into m, no gene assigned.
- KLMA 80296 folding -> KLMA 80296 misfolding in the mitochondrion. KLMA_80296 Misfolding, no gene assigned.
- KLMA 80296 misfolding -> KLMA 80296 subunit in the mitochondrion. KLMA_80296 Misfolding, no gene assigned.
- KLMA_80322_OG_M1_misf -> KLMA_80322_OG_M1_misf_G1 in the endoplasmic reticulum. KLMA 80322 OG M1 ERAD2B, no gene assigned.
- KLMA_80322_OG_M1_misf_G1 -> KLMA_80322_OG_M1_misf_G2 in the endoplasmic reticulum. KLMA_80322_OG_M1_ER no real function3, no gene assigned.
- KLMA_80322_OG_M1_misf_G2 -> KLMA_80322_OG_M1_misf_G3 in the endoplasmic reticulum. KLMA_80322_OG_M1_ER no real function4, no gene assigned.
- KLMA_80322_OG_M1_misf_G3 -> KLMA_80322_OG_M1_misf_G4 in the endoplasmic reticulum. KLMA 80322 OG M1 GPImisfoldII, no gene assigned.
- KLMA_80322_OG_M1_misf_G4 -> KLMA_80322_OG_M1_misf_G5 in the endoplasmic reticulum. KLMA_80322_OG_M1_Survaliancecplx formation of misfoled protein_Yos9p_Hrd3p_Hrd1p_Usa1p_Der1p, no gene assigned.
- KLMA 80322 misfolding -> KLMA 80322 subunit in the cytoplasm. KLMA_80322_degradation_misfolding_c, no gene assigned.
- 53 ATP + 53 H2O + KLMA 80322 subunit -> 53 H+ + 53 ADP + 53 phosphate + 2 L-glycine + 2 L-serine + 5 L-alanine + 2 L-asparagine + 2 L-arginine + 2 L-tryptophan + 3 L-methionine + 4 L-leucine + 3 L-valine + 3 L-isoleucine + 3 L-lysine + 4 L-proline + L-histidine + 3 L-phenylalanine + 3 L-tyrosine in the cytoplasm. r_KLMA_80322_subunit_degradation, no gene assigned.
- KLMA_80322_OG_M1_misf -> KLMA_80322_OG_M1_misf2 in the endoplasmic reticulum. KLMA 80322 OG M1 cycle accumulation, no gene assigned.
- 3 GDP-alpha-D-mannose[Golgi] + KLMA 80322 OG M1[Golgi] -> 3 GDP[Golgi] + KLMA 80322 OG M1 GOG G1[Golgi] in the Golgi. KLMA 80322 OG M1 GLOG Golgi O linked manosylation I sec Kre2p ktr1p ktr3p complex, no gene assigned.
- 2 GDP-alpha-D-mannose[Golgi] + KLMA 80322 OG M1 GOG G1[Golgi] -> 2 GDP[Golgi] + KLMA 80322 OG M1 GOG G2[Golgi] in the Golgi. KLMA 80322 OG M1 GLOG Golgi O linked manosylation II sec Mnn1p complex, no gene assigned.
- KLMA 80322 OG M1 GOG G2[Golgi] -> KLMA 80322 OG M1 GOG G2 mature[Golgi] in the Golgi. KLMA_80322_OG_M1_GOG_G2 Mature, no gene assigned.
- KLMA 80336 peptide -> KLMA 80336 folding in the mitochondrion. KLMA_80336 folding into m, no gene assigned.
- KLMA 80336 folding -> KLMA 80336 misfolding in the mitochondrion. KLMA_80336 Misfolding, no gene assigned.
- KLMA 80336 misfolding -> KLMA 80336 subunit in the mitochondrion. KLMA_80336 Misfolding, no gene assigned.
- KLMA_80337_GPI_G6_misf -> KLMA_80337_GPI_G6_misf_G1 in the endoplasmic reticulum. KLMA 80337 GPI G6 ERAD2B, no gene assigned.
- KLMA_80337_GPI_G6_misf_G1 -> KLMA_80337_GPI_G6_misf_G2 in the endoplasmic reticulum. KLMA_80337_GPI_G6_ER no real function3, no gene assigned.
- KLMA_80337_GPI_G6_misf_G2 -> KLMA_80337_GPI_G6_misf_G3 in the endoplasmic reticulum. KLMA_80337_GPI_G6_ER no real function4, no gene assigned.
- KLMA_80337_GPI_G6_misf_G4 -> KLMA_80337_GPI_G6_misf_G5 in the endoplasmic reticulum. KLMA 80337 GPI G6 sec Cue1p Ubc6p Ubc7p Hrd1p Hrd3p Der1p complex, no gene assigned.
- KLMA_80337_GPI_G6_misf_G4 -> KLMA_80337_GPI_G6_misf_G5 in the endoplasmic reticulum. KLMA 80337 GPI G6 ERADM2 sec Cue1p Ubc6p Ubc7p Doa10p complex, no gene assigned.
- KLMA 80337 GPI G6 misf G6 -> KLMA 80337 misfolding in the cytoplasm. KLMA 80337 GPI G6 ERAD sec Dsk2p Rad23p Uba1p complex, no gene assigned.
- KLMA 80337 misfolding -> KLMA 80337 subunit in the cytoplasm. KLMA_80337_degradation_misfolding_c, no gene assigned.
- 114 ATP + 114 H2O + KLMA 80337 subunit -> 114 H+ + 114 ADP + 114 phosphate + 7 L-glycine + 9 L-serine + 2 L-glutamate + 5 L-glutamine + 3 L-aspartate + 10 L-alanine + 3 L-asparagine + 4 L-arginine + 3 L-threonine + 2 L-methionine + 10 L-leucine + 10 L-valine + 3 L-isoleucine + 8 L-lysine + 3 L-proline + L-histidine + 5 L-phenylalanine + L-tyrosine in the cytoplasm. r_KLMA_80337_subunit_degradation, no gene assigned.
- KLMA_80337_GPI_G6_misf -> KLMA_80337_GPI_G6_misf2 in the endoplasmic reticulum. KLMA 80337 GPI G6 cycle accumulation, no gene assigned.
- KLMA 80337 GPI G6[Golgi] -> KLMA 80337 GPI G6 mature[Golgi] in the Golgi. KLMA_80337_GPI_G6 Mature, no gene assigned.
- KLMA 80375 peptide -> KLMA 80375 folding in the mitochondrion. KLMA_80375 folding into m, no gene assigned.
- KLMA 80375 folding -> KLMA 80375 misfolding in the mitochondrion. KLMA_80375 Misfolding, no gene assigned.
- KLMA 80375 misfolding -> KLMA 80375 subunit in the mitochondrion. KLMA_80375 Misfolding, no gene assigned.
- KLMA_80379_M9_misf -> KLMA_80379_M9_misf_G1 in the endoplasmic reticulum. KLMA 80379 M9 ERAD2B, no gene assigned.
- KLMA_80379_M9_misf_G3 -> KLMA_80379_M9_misf_G4 in the endoplasmic reticulum. KLMA 80379 M9 GPImisfoldII, no gene assigned.
- KLMA_80379_M9_misf_G4 -> KLMA_80379_M9_misf_G5 in the endoplasmic reticulum. KLMA 80379 M9 sec Cue1p Ubc6p Ubc7p Hrd1p Hrd3p Der1p complex, no gene assigned.
- KLMA_80379_M9_misf_G4 -> KLMA_80379_M9_misf_G5 in the endoplasmic reticulum. KLMA 80379 M9 ERADM2 sec Cue1p Ubc6p Ubc7p Doa10p complex, no gene assigned.
- KLMA 80379 misfolding -> KLMA 80379 subunit in the cytoplasm. KLMA_80379_degradation_misfolding_c, no gene assigned.
- 582 ATP + 582 H2O + KLMA 80379 subunit -> 582 H+ + 582 ADP + 582 phosphate + 13 L-glycine + 30 L-serine + 18 L-glutamate + 13 L-glutamine + 10 L-aspartate + 32 L-alanine + 18 L-asparagine + 16 L-arginine + 25 L-threonine + 8 L-cysteine + 13 L-tryptophan + 16 L-methionine + 56 L-leucine + 45 L-valine + 29 L-isoleucine + 20 L-lysine + 23 L-proline + 10 L-histidine + 28 L-phenylalanine + 26 L-tyrosine in the cytoplasm. r_KLMA_80379_subunit_degradation, no gene assigned.
- KLMA_80379_M9_misf -> KLMA_80379_M9_misf2 in the endoplasmic reticulum. KLMA 80379 M9 cycle accumulation, no gene assigned.
- GDP-alpha-D-mannose[Golgi] + KLMA 80379 M8[Golgi] -> GDP[Golgi] + KLMA 80379 M8 GNG G1[Golgi] in the Golgi. KLMA 80379 M8 GLNG Golgi N linked glycosylation I sec Och1p complex, no gene assigned.
- GDP-alpha-D-mannose[Golgi] + KLMA 80379 M8 GNG G1[Golgi] -> GDP[Golgi] + KLMA 80379 M8 GNG G2[Golgi] in the Golgi. KLMA 80379 M8 GLNG Golgi N linked glycosylation II sec MPOLI complex, no gene assigned.
- 7.8 GDP-alpha-D-mannose[Golgi] + KLMA 80379 M8 GNG G2[Golgi] -> 7.8 GDP[Golgi] + KLMA 80379 M8 GNG G3[Golgi] in the Golgi. KLMA 80379 M8 GLNG Golgi N linked glycosylation III sec MPoLII complex, no gene assigned.
- GDP-alpha-D-mannose[Golgi] + KLMA 80379 M8 GNG G3[Golgi] -> GDP[Golgi] + KLMA 80379 M8 GNG G4[Golgi] in the Golgi. KLMA 80379 M8 GLNG Golgi N linked glycosylation II sec Mnn1p Mnn2p Mnn5p complex, no gene assigned.
- KLMA 80379 M8 GNG G4[Golgi] -> KLMA 80379 M8 GNG G4 mature[Golgi] in the Golgi. KLMA_80379_M8_GNG_G4 Mature, no gene assigned.
- KLMA_80389_misf -> KLMA_80389_misf_G1 in the endoplasmic reticulum. KLMA_80389_ERAD2B, no gene assigned.
- KLMA_80389_misf_G1 -> KLMA_80389_misf_G2 in the endoplasmic reticulum. KLMA_80389_ER no real function3, no gene assigned.
- KLMA_80389_misf_G2 -> KLMA_80389_misf_G3 in the endoplasmic reticulum. KLMA_80389_ER no real function4, no gene assigned.
- KLMA_80389_misf_G3 -> KLMA_80389_misf_G4 in the endoplasmic reticulum. KLMA 80389 GPImisfoldII, no gene assigned.
- KLMA_80389_misf_G4 -> KLMA_80389_misf_G5 in the endoplasmic reticulum. KLMA_80389_Survaliancecplx formation of misfoled protein_Yos9p_Hrd3p_Hrd1p_Usa1p_Der1p, no gene assigned.
- KLMA 80389 misf G6 -> KLMA 80389 misfolding in the cytoplasm. KLMA 80389 ERAD sec Dsk2p Rad23p Uba1p complex, no gene assigned.
- KLMA 80389 misfolding -> KLMA 80389 subunit in the cytoplasm. KLMA_80389_degradation_misfolding_c, no gene assigned.
- 733 ATP + 733 H2O + KLMA 80389 subunit -> 733 H+ + 733 ADP + 733 phosphate + 43 L-glycine + 40 L-serine + 22 L-glutamate + 12 L-glutamine + 16 L-aspartate + 43 L-alanine + 30 L-asparagine + 14 L-arginine + 43 L-threonine + 15 L-cysteine + 8 L-tryptophan + 22 L-methionine + 55 L-leucine + 34 L-valine + 46 L-isoleucine + 30 L-lysine + 18 L-proline + 6 L-histidine + 49 L-phenylalanine + 19 L-tyrosine in the cytoplasm. r_KLMA_80389_subunit_degradation, no gene assigned.
- KLMA_80389_misf -> KLMA_80389_misf2 in the endoplasmic reticulum. KLMA_80389_cycle_accumulation, no gene assigned.
- KLMA_80389[Golgi] -> KLMA 80389 mature[Golgi] in the Golgi. KLMA_80389 Mature, no gene assigned.
- KLMA 80395 peptide -> KLMA 80395 folding in the mitochondrion. KLMA_80395 folding into m, no gene assigned.
- KLMA 80395 folding -> KLMA 80395 misfolding in the mitochondrion. KLMA_80395 Misfolding, no gene assigned.
- KLMA 80395 misfolding -> KLMA 80395 subunit in the mitochondrion. KLMA_80395 Misfolding, no gene assigned.
- KLMA_80408_peptide -> KLMA_80408_folding in the mitochondrial membrane. KLMA_80408 folding into mm, no gene assigned.
- KLMA_80408_folding -> KLMA_80408_misfolding in the mitochondrial membrane. KLMA_80408 Misfolding, no gene assigned.
- KLMA_80408_misfolding -> KLMA_80408_subunit in the mitochondrial membrane. KLMA_80408 Misfolding, no gene assigned.
- KLMA_80411_misf -> KLMA_80411_misf_G1 in the endoplasmic reticulum. KLMA_80411_ERAD2B, no gene assigned.
- KLMA_80411_misf_G1 -> KLMA_80411_misf_G2 in the endoplasmic reticulum. KLMA_80411_ER no real function3, no gene assigned.
- KLMA_80411_misf_G2 -> KLMA_80411_misf_G3 in the endoplasmic reticulum. KLMA_80411_ER no real function4, no gene assigned.
- KLMA_80411_misf_G3 -> KLMA_80411_misf_G4 in the endoplasmic reticulum. KLMA 80411 GPImisfoldII, no gene assigned.
- KLMA_80411_misf_G4 -> KLMA_80411_misf_G5 in the endoplasmic reticulum. KLMA_80411_Survaliancecplx formation of misfoled protein_Yos9p_Hrd3p_Hrd1p_Usa1p_Der1p, no gene assigned.
- KLMA 80411 misf G6 -> KLMA 80411 misfolding in the cytoplasm. KLMA 80411 ERAD sec Dsk2p Rad23p Uba1p complex, no gene assigned.
- KLMA 80411 misfolding -> KLMA 80411 subunit in the cytoplasm. KLMA_80411_degradation_misfolding_c, no gene assigned.
- 743 ATP + 743 H2O + KLMA 80411 subunit -> 743 H+ + 743 ADP + 743 phosphate + 40 L-glycine + 55 L-serine + 24 L-glutamate + 28 L-glutamine + 24 L-aspartate + 31 L-alanine + 41 L-asparagine + 21 L-arginine + 38 L-threonine + 4 L-cysteine + 9 L-tryptophan + 23 L-methionine + 40 L-leucine + 40 L-valine + 29 L-isoleucine + 19 L-lysine + 34 L-proline + 14 L-histidine + 32 L-phenylalanine + 27 L-tyrosine in the cytoplasm. r_KLMA_80411_subunit_degradation, no gene assigned.
- KLMA_80411_misf -> KLMA_80411_misf2 in the endoplasmic reticulum. KLMA_80411_cycle_accumulation, no gene assigned.
- KLMA_80411[Golgi] -> KLMA 80411 mature[Golgi] in the Golgi. KLMA_80411 Mature, no gene assigned.
- KLMA_80415_M9_misf -> KLMA_80415_M9_misf_G1 in the endoplasmic reticulum. KLMA 80415 M9 ERAD2B, no gene assigned.
- KLMA_80415_M9_misf_G3 -> KLMA_80415_M9_misf_G4 in the endoplasmic reticulum. KLMA 80415 M9 GPImisfoldII, no gene assigned.
- KLMA_80415_M9_misf_G4 -> KLMA_80415_M9_misf_G5 in the endoplasmic reticulum. KLMA_80415_M9_Survaliancecplx formation of misfoled protein_Yos9p_Hrd3p_Hrd1p_Usa1p_Der1p, no gene assigned.
- KLMA 80415 misfolding -> KLMA 80415 subunit in the cytoplasm. KLMA_80415_degradation_misfolding_c, no gene assigned.
- 1705 ATP + 1705 H2O + KLMA 80415 subunit -> 1705 H+ + 1705 ADP + 1705 phosphate + 64 L-glycine + 125 L-serine + 76 L-glutamate + 44 L-glutamine + 64 L-aspartate + 94 L-alanine + 64 L-asparagine + 62 L-arginine + 77 L-threonine + 20 L-cysteine + 18 L-tryptophan + 30 L-methionine + 156 L-leucine + 77 L-valine + 110 L-isoleucine + 76 L-lysine + 36 L-proline + 15 L-histidine + 67 L-phenylalanine + 38 L-tyrosine in the cytoplasm. r_KLMA_80415_subunit_degradation, no gene assigned.
- KLMA_80415_M9_misf -> KLMA_80415_M9_misf2 in the endoplasmic reticulum. KLMA 80415 M9 cycle accumulation, no gene assigned.
- 8 GDP-alpha-D-mannose[Golgi] + KLMA 80415 M8[Golgi] -> 8 GDP[Golgi] + KLMA 80415 M8 GNG G1[Golgi] in the Golgi. KLMA 80415 M8 GLNG Golgi N linked glycosylation I sec Och1p complex, no gene assigned.
- 8 GDP-alpha-D-mannose[Golgi] + KLMA 80415 M8 GNG G1[Golgi] -> 8 GDP[Golgi] + KLMA 80415 M8 GNG G2[Golgi] in the Golgi. KLMA 80415 M8 GLNG Golgi N linked glycosylation II sec MPOLI complex, no gene assigned.
- 62.4 GDP-alpha-D-mannose[Golgi] + KLMA 80415 M8 GNG G2[Golgi] -> 62.4 GDP[Golgi] + KLMA 80415 M8 GNG G3[Golgi] in the Golgi. KLMA 80415 M8 GLNG Golgi N linked glycosylation III sec MPoLII complex, no gene assigned.
- 8 GDP-alpha-D-mannose[Golgi] + KLMA 80415 M8 GNG G3[Golgi] -> 8 GDP[Golgi] + KLMA 80415 M8 GNG G4[Golgi] in the Golgi. KLMA 80415 M8 GLNG Golgi N linked glycosylation II sec Mnn1p Mnn2p Mnn5p complex, no gene assigned.
- KLMA 80415 M8 GNG G4[Golgi] -> KLMA 80415 M8 GNG G4 mature[Golgi] in the Golgi. KLMA_80415_M8_GNG_G4 Mature, no gene assigned.
- KLMA_80416_misf -> KLMA_80416_misf_G1 in the endoplasmic reticulum. KLMA_80416_ERAD2B, no gene assigned.
- KLMA_80416_misf_G1 -> KLMA_80416_misf_G2 in the endoplasmic reticulum. KLMA_80416_ER no real function3, no gene assigned.
- KLMA_80416_misf_G2 -> KLMA_80416_misf_G3 in the endoplasmic reticulum. KLMA_80416_ER no real function4, no gene assigned.
- KLMA_80416_misf_G3 -> KLMA_80416_misf_G4 in the endoplasmic reticulum. KLMA 80416 GPImisfoldII, no gene assigned.
- KLMA_80416_misf_G4 -> KLMA_80416_misf_G5 in the endoplasmic reticulum. KLMA_80416_Survaliancecplx formation of misfoled protein_Yos9p_Hrd3p_Hrd1p_Usa1p_Der1p, no gene assigned.
- KLMA 80416 misf G6 -> KLMA 80416 misfolding in the cytoplasm. KLMA 80416 ERAD sec Dsk2p Rad23p Uba1p complex, no gene assigned.
- KLMA 80416 misfolding -> KLMA 80416 subunit in the cytoplasm. KLMA_80416_degradation_misfolding_c, no gene assigned.
- 695 ATP + 695 H2O + KLMA 80416 subunit -> 695 H+ + 695 ADP + 695 phosphate + 43 L-glycine + 45 L-serine + 24 L-glutamate + 10 L-glutamine + 7 L-aspartate + 31 L-alanine + 26 L-asparagine + 10 L-arginine + 30 L-threonine + 10 L-cysteine + 7 L-tryptophan + 10 L-methionine + 64 L-leucine + 44 L-valine + 60 L-isoleucine + 21 L-lysine + 21 L-proline + 7 L-histidine + 44 L-phenylalanine + 22 L-tyrosine in the cytoplasm. r_KLMA_80416_subunit_degradation, no gene assigned.
- KLMA_80416_misf -> KLMA_80416_misf2 in the endoplasmic reticulum. KLMA_80416_cycle_accumulation, no gene assigned.
- KLMA_80416[Golgi] -> KLMA 80416 mature[Golgi] in the Golgi. KLMA_80416 Mature, no gene assigned.
- KLMA_80427_misf -> KLMA_80427_misf_G1 in the endoplasmic reticulum. KLMA_80427_ERAD2B, no gene assigned.
- KLMA_80427_misf_G1 -> KLMA_80427_misf_G2 in the endoplasmic reticulum. KLMA_80427_ER no real function3, no gene assigned.
- KLMA_80427_misf_G2 -> KLMA_80427_misf_G3 in the endoplasmic reticulum. KLMA_80427_ER no real function4, no gene assigned.
- KLMA_80427_misf_G3 -> KLMA_80427_misf_G4 in the endoplasmic reticulum. KLMA 80427 GPImisfoldII, no gene assigned.
- KLMA_80427_misf_G4 -> KLMA_80427_misf_G5 in the endoplasmic reticulum. KLMA_80427_Survaliancecplx formation of misfoled protein_Yos9p_Hrd3p_Hrd1p_Usa1p_Der1p, no gene assigned.
- KLMA 80427 misf G6 -> KLMA 80427 misfolding in the cytoplasm. KLMA 80427 ERAD sec Dsk2p Rad23p Uba1p complex, no gene assigned.
- KLMA 80427 misfolding -> KLMA 80427 subunit in the cytoplasm. KLMA_80427_degradation_misfolding_c, no gene assigned.
- 674 ATP + 674 H2O + KLMA 80427 subunit -> 674 H+ + 674 ADP + 674 phosphate + 50 L-glycine + 43 L-serine + 19 L-glutamate + 7 L-glutamine + 14 L-aspartate + 49 L-alanine + 25 L-asparagine + 16 L-arginine + 30 L-threonine + 13 L-cysteine + 15 L-tryptophan + 19 L-methionine + 46 L-leucine + 39 L-valine + 33 L-isoleucine + 16 L-lysine + 17 L-proline + 8 L-histidine + 37 L-phenylalanine + 24 L-tyrosine in the cytoplasm. r_KLMA_80427_subunit_degradation, no gene assigned.
- KLMA_80427_misf -> KLMA_80427_misf2 in the endoplasmic reticulum. KLMA_80427_cycle_accumulation, no gene assigned.
- KLMA_80427[Golgi] -> KLMA 80427 mature[Golgi] in the Golgi. KLMA_80427 Mature, no gene assigned.
- KLMA_90002_OG_M1_misf -> KLMA_90002_OG_M1_misf_G1 in the endoplasmic reticulum. KLMA 90002 OG M1 ERAD2B, no gene assigned.
- KLMA_90002_OG_M1_misf_G1 -> KLMA_90002_OG_M1_misf_G2 in the endoplasmic reticulum. KLMA_90002_OG_M1_ER no real function3, no gene assigned.
- KLMA_90002_OG_M1_misf_G2 -> KLMA_90002_OG_M1_misf_G3 in the endoplasmic reticulum. KLMA_90002_OG_M1_ER no real function4, no gene assigned.
- KLMA_90002_OG_M1_misf_G3 -> KLMA_90002_OG_M1_misf_G4 in the endoplasmic reticulum. KLMA 90002 OG M1 GPImisfoldII, no gene assigned.
- KLMA_90002_OG_M1_misf_G4 -> KLMA_90002_OG_M1_misf_G5 in the endoplasmic reticulum. KLMA_90002_OG_M1_Survaliancecplx formation of misfoled protein_Yos9p_Hrd3p_Hrd1p_Usa1p_Der1p, no gene assigned.
- KLMA 90002 misfolding -> KLMA 90002 subunit in the cytoplasm. KLMA_90002_degradation_misfolding_c, no gene assigned.
- 293 ATP + 293 H2O + KLMA 90002 subunit -> 293 H+ + 293 ADP + 293 phosphate + 11 L-glycine + 15 L-serine + 15 L-glutamate + 10 L-glutamine + 13 L-aspartate + 14 L-alanine + 7 L-asparagine + 5 L-arginine + 11 L-threonine + 3 L-cysteine + 5 L-tryptophan + 4 L-methionine + 24 L-leucine + 19 L-valine + 26 L-isoleucine + 7 L-lysine + 11 L-proline + 5 L-histidine + 12 L-phenylalanine + 10 L-tyrosine in the cytoplasm. r_KLMA_90002_subunit_degradation, no gene assigned.
- KLMA_90002_OG_M1_misf -> KLMA_90002_OG_M1_misf2 in the endoplasmic reticulum. KLMA 90002 OG M1 cycle accumulation, no gene assigned.
- 3 GDP-alpha-D-mannose[Golgi] + KLMA 90002 OG M1[Golgi] -> 3 GDP[Golgi] + KLMA 90002 OG M1 GOG G1[Golgi] in the Golgi. KLMA 90002 OG M1 GLOG Golgi O linked manosylation I sec Kre2p ktr1p ktr3p complex, no gene assigned.
- 2 GDP-alpha-D-mannose[Golgi] + KLMA 90002 OG M1 GOG G1[Golgi] -> 2 GDP[Golgi] + KLMA 90002 OG M1 GOG G2[Golgi] in the Golgi. KLMA 90002 OG M1 GLOG Golgi O linked manosylation II sec Mnn1p complex, no gene assigned.
- KLMA 90002 OG M1 GOG G2[Golgi] -> KLMA 90002 OG M1 GOG G2 mature[Golgi] in the Golgi. KLMA_90002_OG_M1_GOG_G2 Mature, no gene assigned.
- KLMA_90003_OG_M1_M9_misf -> KLMA_90003_OG_M1_M9_misf_G1 in the endoplasmic reticulum. KLMA 90003 OG M1 M9 ERAD2B, no gene assigned.
- KLMA_90003_OG_M1_M9_misf_G3 -> KLMA_90003_OG_M1_M9_misf_G4 in the endoplasmic reticulum. KLMA 90003 OG M1 M9 GPImisfoldII, no gene assigned.
- KLMA_90003_OG_M1_M9_misf_G4 -> KLMA_90003_OG_M1_M9_misf_G5 in the endoplasmic reticulum. KLMA_90003_OG_M1_M9_Survaliancecplx formation of misfoled protein_Yos9p_Hrd3p_Hrd1p_Usa1p_Der1p, no gene assigned.
- KLMA 90003 misfolding -> KLMA 90003 subunit in the cytoplasm. KLMA_90003_degradation_misfolding_c, no gene assigned.
- 471 ATP + 471 H2O + KLMA 90003 subunit -> 471 H+ + 471 ADP + 471 phosphate + 30 L-glycine + 23 L-serine + 6 L-glutamate + 7 L-glutamine + 7 L-aspartate + 21 L-alanine + 16 L-asparagine + 10 L-arginine + 16 L-threonine + 5 L-cysteine + 8 L-tryptophan + 11 L-methionine + 42 L-leucine + 34 L-valine + 37 L-isoleucine + 6 L-lysine + 18 L-proline + 13 L-histidine + 37 L-phenylalanine + 17 L-tyrosine in the cytoplasm. r_KLMA_90003_subunit_degradation, no gene assigned.
- KLMA_90003_OG_M1_M9_misf -> KLMA_90003_OG_M1_M9_misf2 in the endoplasmic reticulum. KLMA 90003 OG M1 M9 cycle accumulation, no gene assigned.
- GDP-alpha-D-mannose[Golgi] + KLMA 90003 OG M1 M8[Golgi] -> GDP[Golgi] + KLMA 90003 OG M1 M8 GNG G1[Golgi] in the Golgi. KLMA 90003 OG M1 M8 GLNG Golgi N linked glycosylation I sec Och1p complex, no gene assigned.
- GDP-alpha-D-mannose[Golgi] + KLMA 90003 OG M1 M8 GNG G1[Golgi] -> GDP[Golgi] + KLMA 90003 OG M1 M8 GNG G2[Golgi] in the Golgi. KLMA 90003 OG M1 M8 GLNG Golgi N linked glycosylation II sec MPOLI complex, no gene assigned.
- 7.8 GDP-alpha-D-mannose[Golgi] + KLMA 90003 OG M1 M8 GNG G2[Golgi] -> 7.8 GDP[Golgi] + KLMA 90003 OG M1 M8 GNG G3[Golgi] in the Golgi. KLMA 90003 OG M1 M8 GLNG Golgi N linked glycosylation III sec MPoLII complex, no gene assigned.
- GDP-alpha-D-mannose[Golgi] + KLMA 90003 OG M1 M8 GNG G3[Golgi] -> GDP[Golgi] + KLMA 90003 OG M1 M8 GNG G4[Golgi] in the Golgi. KLMA 90003 OG M1 M8 GLNG Golgi N linked glycosylation II sec Mnn1p Mnn2p Mnn5p complex, no gene assigned.
- 3 GDP-alpha-D-mannose[Golgi] + KLMA 90003 OG M1 M8 GNG G4[Golgi] -> 3 GDP[Golgi] + KLMA 90003 OG M1 M8 GNG G4 GOG G1[Golgi] in the Golgi. KLMA 90003 OG M1 M8 GNG G4 GLOG Golgi O linked manosylation I sec Kre2p ktr1p ktr3p complex, no gene assigned.
- 2 GDP-alpha-D-mannose[Golgi] + KLMA 90003 OG M1 M8 GNG G4 GOG G1[Golgi] -> 2 GDP[Golgi] + KLMA 90003 OG M1 M8 GNG G4 GOG G2[Golgi] in the Golgi. KLMA 90003 OG M1 M8 GNG G4 GLOG Golgi O linked manosylation II sec Mnn1p complex, no gene assigned.
- KLMA 90003 OG M1 M8 GNG G4 GOG G2[Golgi] -> KLMA 90003 OG M1 M8 GNG G4 GOG G2 mature[Golgi] in the Golgi. KLMA_90003_OG_M1_M8_GNG_G4_GOG_G2 Mature, no gene assigned.
- KLMA_90009_misf -> KLMA_90009_misf_G1 in the endoplasmic reticulum. KLMA_90009_ERAD2B, no gene assigned.
- KLMA_90009_misf_G1 -> KLMA_90009_misf_G2 in the endoplasmic reticulum. KLMA_90009_ER no real function3, no gene assigned.
- KLMA_90009_misf_G2 -> KLMA_90009_misf_G3 in the endoplasmic reticulum. KLMA_90009_ER no real function4, no gene assigned.
- KLMA_90009_misf_G3 -> KLMA_90009_misf_G4 in the endoplasmic reticulum. KLMA 90009 GPImisfoldII, no gene assigned.
- KLMA_90009_misf_G4 -> KLMA_90009_misf_G5 in the endoplasmic reticulum. KLMA_90009_Survaliancecplx formation of misfoled protein_Yos9p_Hrd3p_Hrd1p_Usa1p_Der1p, no gene assigned.
- KLMA 90009 misf G6 -> KLMA 90009 misfolding in the cytoplasm. KLMA 90009 ERAD sec Dsk2p Rad23p Uba1p complex, no gene assigned.
- KLMA 90009 misfolding -> KLMA 90009 subunit in the cytoplasm. KLMA_90009_degradation_misfolding_c, no gene assigned.
- 35 ATP + 35 H2O + KLMA 90009 subunit -> 35 H+ + 35 ADP + 35 phosphate + 2 L-serine + 2 L-glutamine + L-alanine + 2 L-arginine + L-methionine + 8 L-leucine + 2 L-valine + 3 L-isoleucine + L-lysine + L-proline + 3 L-phenylalanine + 2 L-tyrosine in the cytoplasm. r_KLMA_90009_subunit_degradation, no gene assigned.
- KLMA_90009_misf -> KLMA_90009_misf2 in the endoplasmic reticulum. KLMA_90009_cycle_accumulation, no gene assigned.
- KLMA_90009[Golgi] -> KLMA 90009 mature[Golgi] in the Golgi. KLMA_90009 Mature, no gene assigned.
- KLMA_90010_OG_M1_M9_misf -> KLMA_90010_OG_M1_M9_misf_G1 in the endoplasmic reticulum. KLMA 90010 OG M1 M9 ERAD2B, no gene assigned.
- KLMA_90010_OG_M1_M9_misf_G3 -> KLMA_90010_OG_M1_M9_misf_G4 in the endoplasmic reticulum. KLMA 90010 OG M1 M9 GPImisfoldII, no gene assigned.
- KLMA_90010_OG_M1_M9_misf_G4 -> KLMA_90010_OG_M1_M9_misf_G5 in the endoplasmic reticulum. KLMA_90010_OG_M1_M9_Survaliancecplx formation of misfoled protein_Yos9p_Hrd3p_Hrd1p_Usa1p_Der1p, no gene assigned.
- KLMA 90010 misfolding -> KLMA 90010 subunit in the cytoplasm. KLMA_90010_degradation_misfolding_c, no gene assigned.
- 305 ATP + 305 H2O + KLMA 90010 subunit -> 305 H+ + 305 ADP + 305 phosphate + 18 L-glycine + 24 L-serine + 3 L-glutamate + 3 L-glutamine + 3 L-aspartate + 11 L-alanine + 9 L-asparagine + 2 L-arginine + 15 L-threonine + 5 L-tryptophan + 4 L-methionine + 42 L-leucine + 19 L-valine + 28 L-isoleucine + 6 L-lysine + 8 L-proline + 4 L-histidine + 23 L-phenylalanine + 9 L-tyrosine in the cytoplasm. r_KLMA_90010_subunit_degradation, no gene assigned.
- KLMA_90010_OG_M1_M9_misf -> KLMA_90010_OG_M1_M9_misf2 in the endoplasmic reticulum. KLMA 90010 OG M1 M9 cycle accumulation, no gene assigned.
- GDP-alpha-D-mannose[Golgi] + KLMA 90010 OG M1 M8[Golgi] -> GDP[Golgi] + KLMA 90010 OG M1 M8 GNG G1[Golgi] in the Golgi. KLMA 90010 OG M1 M8 GLNG Golgi N linked glycosylation I sec Och1p complex, no gene assigned.
- GDP-alpha-D-mannose[Golgi] + KLMA 90010 OG M1 M8 GNG G1[Golgi] -> GDP[Golgi] + KLMA 90010 OG M1 M8 GNG G2[Golgi] in the Golgi. KLMA 90010 OG M1 M8 GLNG Golgi N linked glycosylation II sec MPOLI complex, no gene assigned.
- 7.8 GDP-alpha-D-mannose[Golgi] + KLMA 90010 OG M1 M8 GNG G2[Golgi] -> 7.8 GDP[Golgi] + KLMA 90010 OG M1 M8 GNG G3[Golgi] in the Golgi. KLMA 90010 OG M1 M8 GLNG Golgi N linked glycosylation III sec MPoLII complex, no gene assigned.
- GDP-alpha-D-mannose[Golgi] + KLMA 90010 OG M1 M8 GNG G3[Golgi] -> GDP[Golgi] + KLMA 90010 OG M1 M8 GNG G4[Golgi] in the Golgi. KLMA 90010 OG M1 M8 GLNG Golgi N linked glycosylation II sec Mnn1p Mnn2p Mnn5p complex, no gene assigned.
- 3 GDP-alpha-D-mannose[Golgi] + KLMA 90010 OG M1 M8 GNG G4[Golgi] -> 3 GDP[Golgi] + KLMA 90010 OG M1 M8 GNG G4 GOG G1[Golgi] in the Golgi. KLMA 90010 OG M1 M8 GNG G4 GLOG Golgi O linked manosylation I sec Kre2p ktr1p ktr3p complex, no gene assigned.
- 2 GDP-alpha-D-mannose[Golgi] + KLMA 90010 OG M1 M8 GNG G4 GOG G1[Golgi] -> 2 GDP[Golgi] + KLMA 90010 OG M1 M8 GNG G4 GOG G2[Golgi] in the Golgi. KLMA 90010 OG M1 M8 GNG G4 GLOG Golgi O linked manosylation II sec Mnn1p complex, no gene assigned.
- KLMA 90010 OG M1 M8 GNG G4 GOG G2[Golgi] -> KLMA 90010 OG M1 M8 GNG G4 GOG G2 mature[Golgi] in the Golgi. KLMA_90010_OG_M1_M8_GNG_G4_GOG_G2 Mature, no gene assigned.
- KLMA_90011_OG_M1_M9_misf -> KLMA_90011_OG_M1_M9_misf_G1 in the endoplasmic reticulum. KLMA 90011 OG M1 M9 ERAD2B, no gene assigned.
- KLMA_90011_OG_M1_M9_misf_G3 -> KLMA_90011_OG_M1_M9_misf_G4 in the endoplasmic reticulum. KLMA 90011 OG M1 M9 GPImisfoldII, no gene assigned.
- KLMA_90011_OG_M1_M9_misf_G4 -> KLMA_90011_OG_M1_M9_misf_G5 in the endoplasmic reticulum. KLMA_90011_OG_M1_M9_Survaliancecplx formation of misfoled protein_Yos9p_Hrd3p_Hrd1p_Usa1p_Der1p, no gene assigned.
- KLMA 90011 misfolding -> KLMA 90011 subunit in the cytoplasm. KLMA_90011_degradation_misfolding_c, no gene assigned.
- 322 ATP + 322 H2O + KLMA 90011 subunit -> 322 H+ + 322 ADP + 322 phosphate + 20 L-glycine + 14 L-serine + 5 L-glutamate + 3 L-glutamine + 5 L-aspartate + 19 L-alanine + 6 L-asparagine + 5 L-arginine + 22 L-threonine + L-cysteine + 9 L-tryptophan + 9 L-methionine + 33 L-leucine + 21 L-valine + 25 L-isoleucine + 2 L-lysine + 6 L-proline + 12 L-histidine + 15 L-phenylalanine + 17 L-tyrosine in the cytoplasm. r_KLMA_90011_subunit_degradation, no gene assigned.
- KLMA_90011_OG_M1_M9_misf -> KLMA_90011_OG_M1_M9_misf2 in the endoplasmic reticulum. KLMA 90011 OG M1 M9 cycle accumulation, no gene assigned.
- GDP-alpha-D-mannose[Golgi] + KLMA 90011 OG M1 M8[Golgi] -> GDP[Golgi] + KLMA 90011 OG M1 M8 GNG G1[Golgi] in the Golgi. KLMA 90011 OG M1 M8 GLNG Golgi N linked glycosylation I sec Och1p complex, no gene assigned.
- GDP-alpha-D-mannose[Golgi] + KLMA 90011 OG M1 M8 GNG G1[Golgi] -> GDP[Golgi] + KLMA 90011 OG M1 M8 GNG G2[Golgi] in the Golgi. KLMA 90011 OG M1 M8 GLNG Golgi N linked glycosylation II sec MPOLI complex, no gene assigned.
- 7.8 GDP-alpha-D-mannose[Golgi] + KLMA 90011 OG M1 M8 GNG G2[Golgi] -> 7.8 GDP[Golgi] + KLMA 90011 OG M1 M8 GNG G3[Golgi] in the Golgi. KLMA 90011 OG M1 M8 GLNG Golgi N linked glycosylation III sec MPoLII complex, no gene assigned.
- GDP-alpha-D-mannose[Golgi] + KLMA 90011 OG M1 M8 GNG G3[Golgi] -> GDP[Golgi] + KLMA 90011 OG M1 M8 GNG G4[Golgi] in the Golgi. KLMA 90011 OG M1 M8 GLNG Golgi N linked glycosylation II sec Mnn1p Mnn2p Mnn5p complex, no gene assigned.
- 3 GDP-alpha-D-mannose[Golgi] + KLMA 90011 OG M1 M8 GNG G4[Golgi] -> 3 GDP[Golgi] + KLMA 90011 OG M1 M8 GNG G4 GOG G1[Golgi] in the Golgi. KLMA 90011 OG M1 M8 GNG G4 GLOG Golgi O linked manosylation I sec Kre2p ktr1p ktr3p complex, no gene assigned.
- 2 GDP-alpha-D-mannose[Golgi] + KLMA 90011 OG M1 M8 GNG G4 GOG G1[Golgi] -> 2 GDP[Golgi] + KLMA 90011 OG M1 M8 GNG G4 GOG G2[Golgi] in the Golgi. KLMA 90011 OG M1 M8 GNG G4 GLOG Golgi O linked manosylation II sec Mnn1p complex, no gene assigned.
- KLMA 90011 OG M1 M8 GNG G4 GOG G2[Golgi] -> KLMA 90011 OG M1 M8 GNG G4 GOG G2 mature[Golgi] in the Golgi. KLMA_90011_OG_M1_M8_GNG_G4_GOG_G2 Mature, no gene assigned.
- KLMA_90012_OG_M1_misf -> KLMA_90012_OG_M1_misf_G1 in the endoplasmic reticulum. KLMA 90012 OG M1 ERAD2B, no gene assigned.
- KLMA_90012_OG_M1_misf_G1 -> KLMA_90012_OG_M1_misf_G2 in the endoplasmic reticulum. KLMA_90012_OG_M1_ER no real function3, no gene assigned.
- KLMA_90012_OG_M1_misf_G2 -> KLMA_90012_OG_M1_misf_G3 in the endoplasmic reticulum. KLMA_90012_OG_M1_ER no real function4, no gene assigned.
- KLMA_90012_OG_M1_misf_G3 -> KLMA_90012_OG_M1_misf_G4 in the endoplasmic reticulum. KLMA 90012 OG M1 GPImisfoldII, no gene assigned.
- KLMA_90012_OG_M1_misf_G4 -> KLMA_90012_OG_M1_misf_G5 in the endoplasmic reticulum. KLMA_90012_OG_M1_Survaliancecplx formation of misfoled protein_Yos9p_Hrd3p_Hrd1p_Usa1p_Der1p, no gene assigned.
- KLMA 90012 misfolding -> KLMA 90012 subunit in the cytoplasm. KLMA_90012_degradation_misfolding_c, no gene assigned.
- 70 ATP + 70 H2O + KLMA 90012 subunit -> 70 H+ + 70 ADP + 70 phosphate + 5 L-glycine + 5 L-serine + L-glutamate + L-glutamine + L-aspartate + 7 L-alanine + L-asparagine + L-arginine + 2 L-threonine + L-cysteine + 2 L-methionine + 10 L-leucine + 3 L-valine + 6 L-isoleucine + L-lysine + 2 L-proline + 5 L-phenylalanine + L-tyrosine in the cytoplasm. r_KLMA_90012_subunit_degradation, no gene assigned.
- KLMA_90012_OG_M1_misf -> KLMA_90012_OG_M1_misf2 in the endoplasmic reticulum. KLMA 90012 OG M1 cycle accumulation, no gene assigned.
- 3 GDP-alpha-D-mannose[Golgi] + KLMA 90012 OG M1[Golgi] -> 3 GDP[Golgi] + KLMA 90012 OG M1 GOG G1[Golgi] in the Golgi. KLMA 90012 OG M1 GLOG Golgi O linked manosylation I sec Kre2p ktr1p ktr3p complex, no gene assigned.
- 2 GDP-alpha-D-mannose[Golgi] + KLMA 90012 OG M1 GOG G1[Golgi] -> 2 GDP[Golgi] + KLMA 90012 OG M1 GOG G2[Golgi] in the Golgi. KLMA 90012 OG M1 GLOG Golgi O linked manosylation II sec Mnn1p complex, no gene assigned.
- KLMA 90012 OG M1 GOG G2[Golgi] -> KLMA 90012 OG M1 GOG G2 mature[Golgi] in the Golgi. KLMA_90012_OG_M1_GOG_G2 Mature, no gene assigned.
- 27 ATP + 27 H2O + KLMA 10005 sp -> 27 H+ + 27 ADP + 27 phosphate + 2 L-glycine + 7 L-serine + L-glutamine + L-aspartate + 3 L-alanine + L-methionine + 2 L-leucine + L-valine + 2 L-lysine + L-histidine in the cytoplasm. r_KLMA_10005_SP_degradation, no gene assigned.
- 27 ATP + 27 H2O + KLMA 10009 sp -> 27 H+ + 27 ADP + 27 phosphate + 3 L-serine + 3 L-glutamate + 2 L-glutamine + L-aspartate + L-asparagine + L-arginine + L-methionine + 3 L-leucine + 3 L-lysine + L-proline + 2 L-histidine in the cytoplasm. r_KLMA_10009_SP_degradation, no gene assigned.
- 27 ATP + 27 H2O + KLMA 10024 sp -> 27 H+ + 27 ADP + 27 phosphate + 3 L-serine + L-glutamate + 2 L-glutamine + 2 L-aspartate + L-asparagine + L-arginine + 2 L-threonine + L-tryptophan + L-methionine + L-leucine + 2 L-valine + 2 L-isoleucine + L-lysine + L-proline in the cytoplasm. r_KLMA_10024_SP_degradation, no gene assigned.
- 27 ATP + 27 H2O + KLMA 10032 sp -> 27 H+ + 27 ADP + 27 phosphate + 2 L-glycine + 2 L-serine + L-glutamate + L-aspartate + L-alanine + 2 L-arginine + L-threonine + L-methionine + 2 L-leucine + 4 L-valine + L-isoleucine + 2 L-lysine + L-phenylalanine in the cytoplasm. r_KLMA_10032_SP_degradation, no gene assigned.
- 27 ATP + 27 H2O + KLMA 10053 sp -> 27 H+ + 27 ADP + 27 phosphate + 2 L-glycine + 3 L-serine + 2 L-glutamate + L-glutamine + L-aspartate + 2 L-alanine + 2 L-asparagine + 2 L-arginine + L-methionine + 2 L-valine + L-proline + L-phenylalanine + L-tyrosine in the cytoplasm. r_KLMA_10053_SP_degradation, no gene assigned.
- 27 ATP + 27 H2O + KLMA 10078 sp -> 27 H+ + 27 ADP + 27 phosphate + L-glycine + L-glutamate + L-glutamine + L-alanine + L-asparagine + 3 L-arginine + 2 L-threonine + L-tryptophan + L-methionine + 2 L-valine + L-proline + 2 L-phenylalanine + 4 L-tyrosine in the cytoplasm. r_KLMA_10078_SP_degradation, no gene assigned.
- 604 ATP + 604 H2O + KLMA 10102 subunit -> 604 H+ + 604 ADP + 604 phosphate + 28 L-glycine + 43 L-serine + 17 L-glutamate + 10 L-glutamine + 16 L-aspartate + 29 L-alanine + 25 L-asparagine + 13 L-arginine + 31 L-threonine + 8 L-cysteine + 2 L-tryptophan + 16 L-methionine + 52 L-leucine + 24 L-valine + 57 L-isoleucine + 21 L-lysine + 15 L-proline + 11 L-histidine + 35 L-phenylalanine + 13 L-tyrosine in the cytoplasm. r_KLMA_10102_subunit_degradation, no gene assigned.
- 614 ATP + 614 H2O + KLMA 10125 subunit -> 614 H+ + 614 ADP + 614 phosphate + 33 L-glycine + 31 L-serine + 25 L-glutamate + 13 L-glutamine + 35 L-aspartate + 28 L-alanine + 26 L-asparagine + 21 L-arginine + 27 L-threonine + 2 L-cysteine + 5 L-tryptophan + 13 L-methionine + 62 L-leucine + 35 L-valine + 20 L-isoleucine + 26 L-lysine + 29 L-proline + 8 L-histidine + 20 L-phenylalanine + 15 L-tyrosine in the cytoplasm. r_KLMA_10125_subunit_degradation, no gene assigned.
- 1036 ATP + 1036 H2O + KLMA 10153 subunit -> 1036 H+ + 1036 ADP + 1036 phosphate + 68 L-glycine + 59 L-serine + 48 L-glutamate + 28 L-glutamine + 47 L-aspartate + 68 L-alanine + 37 L-asparagine + 32 L-arginine + 53 L-threonine + 9 L-cysteine + 9 L-tryptophan + 19 L-methionine + 70 L-leucine + 41 L-valine + 49 L-isoleucine + 52 L-lysine + 41 L-proline + 17 L-histidine + 33 L-phenylalanine + 18 L-tyrosine in the cytoplasm. r_KLMA_10153_subunit_degradation, no gene assigned.
- 425 ATP + 425 H2O + KLMA 10163 subunit -> 425 H+ + 425 ADP + 425 phosphate + 15 L-glycine + 26 L-serine + 22 L-glutamate + 12 L-glutamine + 18 L-aspartate + 16 L-alanine + 18 L-asparagine + 10 L-arginine + 17 L-threonine + 3 L-cysteine + 7 L-tryptophan + 9 L-methionine + 29 L-leucine + 16 L-valine + 29 L-isoleucine + 29 L-lysine + 15 L-proline + 12 L-histidine + 15 L-phenylalanine + 10 L-tyrosine in the cytoplasm. r_KLMA_10163_subunit_degradation, no gene assigned.
- 27 ATP + 27 H2O + KLMA 10169 sp -> 27 H+ + 27 ADP + 27 phosphate + 2 L-glycine + 4 L-serine + 2 L-glutamine + L-alanine + L-asparagine + L-threonine + L-methionine + L-leucine + 4 L-valine + 2 L-isoleucine + 2 L-proline in the cytoplasm. r_KLMA_10169_SP_degradation, no gene assigned.
- 26 ATP + 26 H2O + KLMA 10216 sp -> 26 H+ + 26 ADP + 26 phosphate + L-serine + L-glutamine + 2 L-alanine + L-arginine + L-methionine + 4 L-leucine + 2 L-valine + 2 L-isoleucine + L-proline + 5 L-phenylalanine in the cytoplasm. r_KLMA_10216_SP_degradation, no gene assigned.
- 704 ATP + 704 H2O + KLMA 10222 subunit -> 704 H+ + 704 ADP + 704 phosphate + 35 L-glycine + 33 L-serine + 33 L-glutamate + 27 L-glutamine + 39 L-aspartate + 35 L-alanine + 17 L-asparagine + 22 L-arginine + 22 L-threonine + 4 L-cysteine + 3 L-tryptophan + 13 L-methionine + 60 L-leucine + 41 L-valine + 36 L-isoleucine + 52 L-lysine + 23 L-proline + 9 L-histidine + 20 L-phenylalanine + 19 L-tyrosine in the cytoplasm. r_KLMA_10222_subunit_degradation, no gene assigned.
- 24 ATP + 24 H2O + KLMA 10231 sp -> 24 H+ + 24 ADP + 24 phosphate + L-glycine + 2 L-serine + L-aspartate + L-alanine + L-threonine + L-tryptophan + L-methionine + 7 L-leucine + L-valine + L-proline + L-phenylalanine + L-tyrosine in the cytoplasm. r_KLMA_10231_SP_degradation, no gene assigned.
- 28 ATP + 28 H2O + KLMA 10234 sp -> 28 H+ + 28 ADP + 28 phosphate + 3 L-serine + L-glutamine + 2 L-alanine + L-asparagine + L-threonine + L-cysteine + 2 L-methionine + 5 L-leucine + 3 L-valine + L-isoleucine + 2 L-phenylalanine in the cytoplasm. r_KLMA_10234_SP_degradation, no gene assigned.
- 27 ATP + 27 H2O + KLMA 10257 sp -> 27 H+ + 27 ADP + 27 phosphate + L-glycine + 3 L-serine + L-glutamine + L-alanine + L-threonine + L-tryptophan + L-methionine + 2 L-leucine + 4 L-valine + 2 L-isoleucine + L-lysine + 2 L-phenylalanine + L-tyrosine in the cytoplasm. r_KLMA_10257_SP_degradation, no gene assigned.